# Cardiolipin Biosynthesis CL(18:0/20:2(11Z,14Z)/20:3(11Z,14Z,17Z)/20:3(11Z,14Z,17Z)) (SMP0213101)

Organism: Homo sapiens
Category: Metabolite Pathway / Metabolic

## Description
Cardiolipin (CL) is an important component of the inner mitochondrial membrane where it constitutes about 20% of the total lipid composition. It is essential for the optimal function of numerous enzymes that are involved in mitochondrial energy metabolism (Wikipedia). Cardiolipin biosynthesis occurs mainly in the mitochondria, but there also exists an alternative synthesis route for CDP-diacylglycerol that takes place in the endoplasmic reticulum. This second route may supplement this pathway. All membrane-localized enzymes are coloured dark green in the image. First, dihydroxyacetone phosphate (or glycerone phosphate) from glycolysis is used by the cytosolic enzyme glycerol-3-phosphate dehydrogenase [NAD(+)] to synthesize sn-glycerol 3-phosphate. Second, the mitochondrial outer membrane enzyme glycerol-3-phosphate acyltransferase esterifies an acyl-group to the sn-1 position of sn-glycerol 3-phosphate to form 1-acyl-sn-glycerol 3-phosphate (lysophosphatidic acid or LPA). Third, the enzyme 1-acyl-sn-glycerol-3-phosphate acyltransferase converts LPA into phosphatidic acid (PA or 1,2-diacyl-sn-glycerol 3-phosphate) by esterifying an acyl-group to the sn-2 position of the glycerol backbone. PA is then transferred to the inner mitochondrial membrane to continue cardiolipin synthesis. Fourth, magnesium-dependent phosphatidate cytidylyltransferase catalyzes the conversion of PA into CDP-diacylglycerol. Fifth, CDP-diacylglycerol--glycerol-3-phosphate 3-phosphatidyltransferase synthesizes phosphatidylglycerophosphate (PGP). Sixth, phosphatidylglycerophosphatase and protein-tyrosine phosphatase dephosphorylates PGP to form phosphatidylglycerol (PG). Last, cardiolipin synthase catalyzes the synthesis of cardiolipin by transferring a phosphatidyl group from a second CDP-diacylglycerol to PG. It requires a divalent metal cation cofactor.

## Reactions among these elements
1. Dihydroxyacetone phosphate + NADH => Glycerol 3-phosphate + NAD; enzyme: Glycerol-3-phosphate dehydrogenase [NAD(+)], cytoplasmic (GPD1)
2. LysoPA(18:0/0:0) + Eicosadienoyl-CoA => Coenzyme A + PA(18:0/20:2(11Z,14Z)); enzyme: 1-Acyl-sn-glycerol-3-phosphate acyltransferase epsilon

## Proteins
Glycerol-3-phosphate dehydrogenase [NAD(+)], cytoplasmic (GPD1, P21695); 1-Acyl-sn-glycerol-3-phosphate acyltransferase epsilon (AGPAT5, Q9NUQ2); Phosphatidate cytidylyltransferase 2 (CDS2, O95674); CDP-diacylglycerol--glycerol-3-phosphate 3-phosphatidyltransferase, mitochondrial (PGS1, Q32NB8); Phosphatidylglycerophosphatase and protein-tyrosine phosphatase 1 (PTPMT1, Q8WUK0); Cardiolipin synthase (CRLS1, Q9UJA2); Glycerol-3-phosphate acyltransferase

## Genes in the diagram
GPAM

## Metabolites
Coenzyme A; Cytidine monophosphate; Cytidine triphosphate; Dihydroxyacetone phosphate; Eicosadienoyl-CoA; Glycerol 3-phosphate; Heptadecanoyl-CoA; Hydrogen Ion; LysoPA(18:0/0:0); NAD; NADH; PA(18:0/20:2(11Z,14Z)); PG(16:0/16:0); Phosphate; Pyrophosphate; Water

## References
PMID 16678169, PMID 21173190, PMID 22409430, PMID 16460752, PMID 24549054, PMID 7772607, PMID 14702039, PMID 17974005